Pathway: Peptidoglycan biosynthesis - Helicobacter pylori F16
KEGG pathway hef00550
Organism: Helicobacter pylori F16 (Prokaryotes > Bacteria > Campylobacterota > Helicobacter)
The steps and any description are KEGG's general ones. This genome's genes are matched to them by orthology.
Class: Metabolism > Glycan biosynthesis and metabolism

## Reactions
UDP-N-acetyl-alpha-D-glucosamine => UDP-N-acetyl-3-(1-carboxyvinyl)-D-glucosamine. Phosphoenolpyruvate + UDP-N-acetyl-alpha-D-glucosamine <=> UDP-N-acetyl-3-(1-carboxyvinyl)-D-glucosamine + Orthophosphate (R00660, EC 2.5.1.7). Catalysed by UDP-N-acetylglucosamine 1-carboxyvinyltransferase: murA (HPF16_0657).
UDP-N-acetyl-3-(1-carboxyvinyl)-D-glucosamine => UDP-N-acetylmuramate. UDP-N-acetylmuramate + NAD+ <=> UDP-N-acetyl-3-(1-carboxyvinyl)-D-glucosamine + NADH + H+ (R03191, EC 1.3.1.98). Catalysed by UDP-N-acetylmuramate dehydrogenase: murB (HPF16_1316).
UDP-N-acetylmuramate => UDP-N-acetylmuramoyl-L-alanine. ATP + UDP-N-acetylmuramate + L-Alanine <=> ADP + Orthophosphate + UDP-N-acetylmuramoyl-L-alanine (R03193, EC 6.3.2.8). Catalysed by UDP-N-acetylmuramate--alanine ligase: murC (HPF16_0736).
UDP-N-acetylmuramoyl-L-alanine => UDP-N-acetylmuramoyl-L-alanyl-D-glutamate. ATP + UDP-N-acetylmuramoyl-L-alanine + D-Glutamate <=> ADP + Orthophosphate + UDP-N-acetylmuramoyl-L-alanyl-D-glutamate (R02783, EC 6.3.2.9). Catalysed by UDP-N-acetylmuramoylalanine--D-glutamate ligase: murD (HPF16_0859).
UDP-N-acetylmuramoyl-L-alanyl-gamma-D-glutamyl-L-lysine + D-Alanyl-D-alanine => UDPMurNAc(oyl-L-Ala-D-gamma-Glu-L-Lys-D-Ala-D-Ala). ATP + UDP-N-acetylmuramoyl-L-alanyl-gamma-D-glutamyl-L-lysine + D-Alanyl-D-alanine <=> ADP + Orthophosphate + UDPMurNAc(oyl-L-Ala-D-gamma-Glu-L-Lys-D-Ala-D-Ala) (R04573, EC 6.3.2.10). Catalysed by UDP-N-acetylmuramoyl-tripeptide--D-alanyl-D-alanine ligase: murF (HPF16_0623).
UDPMurNAc(oyl-L-Ala-D-gamma-Glu-L-Lys-D-Ala-D-Ala) + di-trans,poly-cis-Undecaprenyl phosphate => MurAc(oyl-L-Ala-D-gamma-Glu-L-Lys-D-Ala-D-Ala)-diphospho-undecaprenol. UDPMurNAc(oyl-L-Ala-D-gamma-Glu-L-Lys-D-Ala-D-Ala) + di-trans,poly-cis-Undecaprenyl phosphate <=> UMP + MurAc(oyl-L-Ala-D-gamma-Glu-L-Lys-D-Ala-D-Ala)-diphospho-undecaprenol (R05629, EC 2.7.8.13). Catalysed by phospho-N-acetylmuramoyl-pentapeptide-transferase: mraY (HPF16_0860).
MurAc(oyl-L-Ala-D-gamma-Glu-L-Lys-D-Ala-D-Ala)-diphospho-undecaprenol => Undecaprenyl-diphospho-N-acetylmuramoyl-(N-acetylglucosamine)-L-alanyl-gamma-D-glutamyl-L-lysyl-D-alanyl-D-alanine. MurAc(oyl-L-Ala-D-gamma-Glu-L-Lys-D-Ala-D-Ala)-diphospho-undecaprenol + UDP-N-acetyl-alpha-D-glucosamine <=> Undecaprenyl-diphospho-N-acetylmuramoyl-(N-acetylglucosamine)-L-alanyl-gamma-D-glutamyl-L-lysyl-D-alanyl-D-alanine + UDP (R05662, EC 2.4.1.227). Catalysed by UDP-N-acetylglucosamine--N-acetylmuramyl-(pentapeptide) pyrophosphoryl-undecaprenol N-acetylglucosamine transferase: murG (HPF16_1095).
UDP-N-acetylmuramoyl-L-alanyl-D-glutamate => UDP-N-acetylmuramoyl-L-alanyl-gamma-D-glutamyl-meso-2,6-diaminopimelate. ATP + UDP-N-acetylmuramoyl-L-alanyl-D-glutamate + meso-2,6-Diaminoheptanedioate <=> ADP + Orthophosphate + UDP-N-acetylmuramoyl-L-alanyl-gamma-D-glutamyl-meso-2,6-diaminopimelate (R02788, EC 6.3.2.13). Catalysed by UDP-N-acetylmuramoyl-L-alanyl-D-glutamate--2,6-diaminopimelate ligase: murE (HPF16_1391).
UDP-N-acetylmuramoyl-L-alanyl-gamma-D-glutamyl-meso-2,6-diaminopimelate + D-Alanyl-D-alanine => UDP-N-acetylmuramoyl-L-alanyl-D-glutamyl-6-carboxy-L-lysyl-D-alanyl-D-alanine. ATP + UDP-N-acetylmuramoyl-L-alanyl-gamma-D-glutamyl-meso-2,6-diaminopimelate + D-Alanyl-D-alanine <=> ADP + Orthophosphate + UDP-N-acetylmuramoyl-L-alanyl-D-glutamyl-6-carboxy-L-lysyl-D-alanyl-D-alanine (R04617, EC 6.3.2.10). Catalysed by UDP-N-acetylmuramoyl-tripeptide--D-alanyl-D-alanine ligase: murF.
UDP-N-acetylmuramoyl-L-alanyl-D-glutamyl-6-carboxy-L-lysyl-D-alanyl-D-alanine + di-trans,poly-cis-Undecaprenyl phosphate => Undecaprenyl-diphospho-N-acetylmuramoyl-L-alanyl-D-glutamyl-meso-2,6-diaminopimeloyl-D-alanyl-D-alanine. UDP-N-acetylmuramoyl-L-alanyl-D-glutamyl-6-carboxy-L-lysyl-D-alanyl-D-alanine + di-trans,poly-cis-Undecaprenyl phosphate <=> UMP + Undecaprenyl-diphospho-N-acetylmuramoyl-L-alanyl-D-glutamyl-meso-2,6-diaminopimeloyl-D-alanyl-D-alanine (R05630, EC 2.7.8.13). Catalysed by phospho-N-acetylmuramoyl-pentapeptide-transferase: mraY.
Undecaprenyl-diphospho-N-acetylmuramoyl-L-alanyl-D-glutamyl-meso-2,6-diaminopimeloyl-D-alanyl-D-alanine => Undecaprenyl-diphospho-N-acetylmuramoyl-(N-acetylglucosamine)-L-alanyl-D-glutamyl-meso-2,6-diaminopimeloyl-D-alanyl-D-alanine. Undecaprenyl-diphospho-N-acetylmuramoyl-L-alanyl-D-glutamyl-meso-2,6-diaminopimeloyl-D-alanyl-D-alanine + UDP-N-acetyl-alpha-D-glucosamine <=> Undecaprenyl-diphospho-N-acetylmuramoyl-(N-acetylglucosamine)-L-alanyl-D-glutamyl-meso-2,6-diaminopimeloyl-D-alanyl-D-alanine + UDP (R05032, EC 2.4.1.227). Catalysed by UDP-N-acetylglucosamine--N-acetylmuramyl-(pentapeptide) pyrophosphoryl-undecaprenol N-acetylglucosamine transferase: murG.
UDP-N-acetyl-3-(1-carboxyvinyl)-D-glucosamine => UDP-N-acetylmuramate. UDP-N-acetylmuramate + NADP+ <=> UDP-N-acetyl-3-(1-carboxyvinyl)-D-glucosamine + NADPH + H+ (R03192, EC 1.3.1.98). Catalysed by UDP-N-acetylmuramate dehydrogenase: murB.
D-Alanine <=> D-Alanyl-D-alanine. ATP + 2 D-Alanine <=> ADP + Orthophosphate + D-Alanyl-D-alanine (R01150, EC 6.3.2.4). Catalysed by D-alanine-D-alanine ligase: ddl (HPF16_0625).
trans,trans-Farnesyl diphosphate => di-trans,poly-cis-Undecaprenyl diphosphate. trans,trans-Farnesyl diphosphate + 8 Isopentenyl diphosphate <=> di-trans,poly-cis-Undecaprenyl diphosphate + 8 Diphosphate (R06447, EC 2.5.1.31). Catalysed by undecaprenyl diphosphate synthase: HPF16_1155.
di-trans,poly-cis-Undecaprenyl diphosphate => di-trans,poly-cis-Undecaprenyl phosphate. di-trans,poly-cis-Undecaprenyl diphosphate + H2O <=> di-trans,poly-cis-Undecaprenyl phosphate + Orthophosphate (R05627, EC 3.6.1.27). Catalysed by undecaprenyl-diphosphatase: HPF16_0511.

## Other genes on the map
pbp-1a (HPF16_0762): penicillin-binding protein 1A [K05366; EC 2.4.99.28, 3.4.16.4]
pbp2 (HPF16_1479): penicillin-binding protein 2 [K05515; EC 3.4.16.4]
ftsI (HPF16_1471): cell division protein [K03587; EC 3.4.16.4]
